A KEGG organism pathway
Organism: Lacticaseibacillus paracasei W56 (Prokaryotes > Bacteria > Bacilli > Lacticaseibacillus)
Genes are placed on KEGG's reference pathway by orthology. The organism may not use every step.

Reactions
- 3-Oxopropanoate => Acetyl-CoA. 3-Oxopropanoate + CoA + NAD+ <=> Acetyl-CoA + CO2 + NADH + H+ (R00705, EC 1.2.1.18, 1.2.1.27). Catalysed by malonate-semialdehyde dehydrogenase (acetylating) / methylmalonate-semialdehyde dehydrogenase: iolA (BN194_02230).
- 3-Oxopropanoate => Acetyl-CoA. 3-Oxopropanoate + CoA + NADP+ <=> Acetyl-CoA + CO2 + NADPH + H+ (R00706, EC 1.2.1.18). Catalysed by malonate-semialdehyde dehydrogenase (acetylating) / methylmalonate-semialdehyde dehydrogenase: iolA.
- Propanoyl phosphate <=> Propanoyl-CoA. Propanoyl-CoA + Orthophosphate <=> Propanoyl phosphate + CoA (R00921, EC 2.3.1.8). Catalysed by phosphate acetyltransferase: pta (BN194_11340).
- 2-Oxobutanoate <=> Propanoyl-CoA. 2-Oxobutanoate + CoA <=> Propanoyl-CoA + Formate (R06987, EC 2.3.1.54). Catalysed by formate C-acetyltransferase: pflB (BN194_16080).
- Thiamin diphosphate + 2-Oxobutanoate => 2-(alpha-Hydroxypropyl)thiamine diphosphate. 2-Oxobutanoate + Thiamin diphosphate <=> 2-(alpha-Hydroxypropyl)thiamine diphosphate + CO2 (R10996, EC 1.2.4.4). Catalysed by 2-oxoisovalerate dehydrogenase E1 component subunit beta: bfmBAB (BN194_16390).
- 2-(alpha-Hydroxypropyl)thiamine diphosphate + Enzyme N6-(lipoyl)lysine <=> Enzyme N6-(S-propyldihydrolipoyl)lysine + Thiamin diphosphate (R10997, EC 1.2.4.4). Catalysed by 2-oxoisovalerate dehydrogenase E1 component subunit beta: bfmBAB.
- Enzyme N6-(S-propyldihydrolipoyl)lysine => Enzyme N6-(dihydrolipoyl)lysine + Propanoyl-CoA. Propanoyl-CoA + Enzyme N6-(dihydrolipoyl)lysine <=> CoA + Enzyme N6-(S-propyldihydrolipoyl)lysine (R10998, EC 2.3.1.168). Catalysed by 2-oxoisovalerate dehydrogenase E2 component (dihydrolipoyl transacylase): bfmBB (BN194_16380).
- Enzyme N6-(dihydrolipoyl)lysine => Enzyme N6-(lipoyl)lysine. Enzyme N6-(dihydrolipoyl)lysine + NAD+ <=> Enzyme N6-(lipoyl)lysine + NADH + H+ (R07618, EC 1.8.1.4). Catalysed by dihydrolipoyl dehydrogenase: pdhD (BN194_15110), bfmBC (BN194_16400).
- Propanoate <=> Propanoyl phosphate. ATP + Propanoate <=> ADP + Propanoyl phosphate (R01353, EC 2.7.2.1). Catalysed by acetate kinase: ackA (BN194_01620), ackA_2 (BN194_23060).
- Propenoyl-CoA => Propanoyl-CoA. Propanoyl-CoA + NADP+ <=> Propenoyl-CoA + NADPH + H+ (R00919, EC 1.3.1.-). Catalysed by acrylyl-CoA reductase (NADPH): yhfP (BN194_07740).
- Acetyl-CoA => Malonyl-CoA. ATP + Acetyl-CoA + HCO3- <=> ADP + Orthophosphate + Malonyl-CoA (R00742, EC 6.4.1.2). Catalysed by acetyl-CoA carboxylase, biotin carboxylase subunit: accC (BN194_22510); acetyl-CoA carboxylase carboxyl transferase subunit alpha: accA (BN194_22470); acetyl-CoA carboxylase carboxyl transferase subunit beta: accD (BN194_22480); acetyl-CoA carboxylase biotin carboxyl carrier protein: accB (BN194_22530).
- (S)-Methylmalonate semialdehyde => Propanoyl-CoA. (S)-Methylmalonate semialdehyde + CoA + NAD+ <=> Propanoyl-CoA + CO2 + NADH + H+ (R00935, EC 1.2.1.27). Catalysed by malonate-semialdehyde dehydrogenase (acetylating) / methylmalonate-semialdehyde dehydrogenase: iolA.
- 2-Hydroxybutanoic acid <=> 2-Oxobutanoate. 2-Hydroxybutanoic acid + NAD+ <=> 2-Oxobutanoate + NADH + H+ (R01000, EC 1.1.1.27). Catalysed by L-lactate dehydrogenase: ldh1 (BN194_06970), ldh (BN194_26560), BN194_27170.

This pathway is Propanoate metabolism - Lacticaseibacillus paracasei W56.
KEGG pathway lcw00640
Class: Metabolism > Carbohydrate metabolism
